One subsystem of iECH74115_1262 (pascalaldo/bigg_models_data), a genome-scale metabolic model of an organism or community that the file does not name: 45 reactions and 80 genes.
The model file names no subsystems; reactions are grouped by the subsystem or pathway that their identifiers have in BiGG, VMH, KEGG or MetaCyc, so a group may be only a fragment of its pathway.

reaction | equation | compartment | EC | gene rule | PMID
ATP synthase (four protons for one ATP) (periplasm) | ADP [cytosol] + 4 H+ [periplasm] + Phosphate [cytosol] <=> ATP [cytosol] + H2O [cytosol] + 3 H+ [cytosol] | several | 3.6.3.14 | ((ECH74115_5172 and ECH74115_5173 and ECH74115_5174) and (ECH74115_5167 and ECH74115_5168 and ECH74115_5169 and ECH74115_5170 and ECH74115_5171) and ECH74115_5175) or ((ECH74115_5172 and ECH74115_5173 and ECH74115_5174) and (ECH74115_5167 and ECH74115_5168 and ECH74115_5169 and ECH74115_5170 and ECH74115_5171)) | -
gamma-butyrobetainyl-CoA: carnitine CoA transferase | gamma-butyrobetainyl-CoA + L-Carnitine <=> L-Carnitinyl-CoA + gamma-butyrobetaine | cytosol | 2.8.3.21 | ECH74115_0042 | -
carnitine-CoA racemase | L-Carnitinyl-CoA <=> D-carnitinyl-CoA | cytosol | 5.1.1 | ECH74115_0040 | -
crotonobetainyl-CoA: carnitine CoA transferase | L-Carnitine + crotonobetainyl-CoA <=> L-Carnitinyl-CoA + crotonobetaine | cytosol | 2.8.3.21 | ECH74115_0042 | -
Carnityl-CoA dehydratse | L-Carnitinyl-CoA <=> crotonobetainyl-CoA + H2O | cytosol | 4.2.1.149 | ECH74115_0040 | -
Crotonobetaine-CoA Ligase | ATP + CoA + crotonobetaine => ADP + crotonobetainyl-CoA + Phosphate | cytosol | - | ECH74115_0041 | -
Carnitine-CoA Ligase | ATP + CoA + L-Carnitine => ADP + L-Carnitinyl-CoA + Phosphate | cytosol | - | ECH74115_0041 | -
D-Carnitine-CoA Ligase | ATP + CoA + D-Carnitine => ADP + D-carnitinyl-CoA + Phosphate | cytosol | - | ECH74115_0041 | -
cytochrome oxidase bd (ubiquinol-8: 2 protons) (periplasm) | 2 H+ [cytosol] + 0.5 O2 [cytosol] + Ubiquinol-8 [cytosol] => H2O [cytosol] + 2 H+ [periplasm] + Ubiquinone-8 [cytosol] | several | - | (ECH74115_1214 and ECH74115_1215) or (ECH74115_0835 and ECH74115_0836) | -
cytochrome oxidase bo3 (ubiquinol-8: 4 protons) (periplasm) | 4 H+ [cytosol] + 0.5 O2 [cytosol] + Ubiquinol-8 [cytosol] => H2O [cytosol] + 4 H+ [periplasm] + Ubiquinone-8 [cytosol] | several | - | ECH74115_0513 and ECH74115_0514 and ECH74115_0515 and ECH74115_0516 | -
glycerol-3-phosphate dehydrogenase (ubiquinone-8) | Glycerol 3-phosphate + Ubiquinone-8 => Dihydroxyacetone phosphate + Ubiquinol-8 | cytosol | - | (ECH74115_3378 and ECH74115_3379 and ECH74115_3380) or ECH74115_4734 | -
Glucose dehydrogenase (ubiquinone-8 as acceptor) (periplasm) | D-Glucose [periplasm] + H2O [periplasm] + Ubiquinone-8 [cytosol] => D-Gluconate [periplasm] + H+ [periplasm] + Ubiquinol-8 [cytosol] | several | - | ECH74115_0132 or ECH74115_0991 | -
hydrogenase (ubiquinone-8: 2 protons) (periplasm) | H2 [cytosol] + 2 H+ [cytosol] + Ubiquinone-8 [cytosol] => 2 H+ [periplasm] + Ubiquinol-8 [cytosol] | several | - | (ECH74115_1208 and ECH74115_1209 and ECH74115_1210) or (ECH74115_4306 and ECH74115_4307 and ECH74115_4308 and ECH74115_4309) or (ECH74115_3970 and ECH74115_3971 and ECH74115_3709 and ECH74115_3973 and ECH74115_3974 and ECH74115_3975) | -
D-lactate dehydrogenase | D-Lactate + Ubiquinone-8 => Pyruvate + Ubiquinol-8 | cytosol | - | ECH74115_3259 | -
pyruvate oxidase | H2O + Pyruvate + Ubiquinone-8 => Acetate + CO2 + Ubiquinol-8 | cytosol | - | ECH74115_1032 | -
NADH dehydrogenase (ubiquinone-8 & 3 protons) (periplasm) | 4 H+ [cytosol] + NADH [cytosol] + Ubiquinone-8 [cytosol] => 3 H+ [periplasm] + NAD+ [cytosol] + Ubiquinol-8 [cytosol] | several | 1.6.5.3 | ECH74115_3415 and ECH74115_3416 and ECH74115_3417 and ECH74115_3418 and ECH74115_3419 and ECH74115_3420 and ECH74115_3421 and ECH74115_3422 and ECH74115_3423 and ECH74115_3424 and ECH74115_3425 and ECH74115_3426 and ECH74115_3427 | -
NADH dehydrogenase (ubiquinone-8 ) | H+ + NADH + Ubiquinone-8 => NAD+ + Ubiquinol-8 | cytosol | - | ECH74115_1489 | -
NADPH Quinone Reductase (Ubiquinone-8) | H+ + NADPH + Ubiquinone-8 => NADP+ + Ubiquinol-8 | cytosol | - | ECH74115_4336 | -
NAD transhydrogenase | NAD+ + NADPH => NADH + NADP+ | cytosol | 1.6.1.1, 1.6.1.2, 1.6.1.3 | ECH74115_5422 or (ECH74115_2312 and ECH74115_2313) | -
Nitrate reductase (Ubiquinol-8) (periplasm) | 2 H+ [cytosol] + Nitrate [cytosol] + Ubiquinol-8 [cytosol] => H2O [cytosol] + 2 H+ [periplasm] + Nitrite [cytosol] + Ubiquinone-8 [cytosol] | several | - | (ECH74115_2075 and ECH74115_2076 and ECH74115_1709 and ECH74115_1708) or (ECH74115_1708 and ECH74115_1709 and ECH74115_1710 and ECH74115_1711) | -
nitrite Reductase (NADH) | 5 H+ + 3 NADH + Nitrite => 2 H2O + 3 NAD+ + Ammonium | cytosol | 1.7.1.15, 1.7.1.4 | ECH74115_4676 and ECH74115_4677 | -
quinol monooxygenase (Ubiquinol-8) | 2 O2 + Ubiquinol-8 => 2 H+ + 2 Superoxide anion + Ubiquinone-8 | cytosol | - | ECH74115_4337 | -
succinate dehydrogenase (irreversible) | Ubiquinone-8 + Succinate => Fumarate + Ubiquinol-8 | cytosol | - | ECH74115_0813 and ECH74115_0814 and ECH74115_0815 and ECH74115_0816 | -
NAD(P) transhydrogenase (periplasm) | 2 H+ [periplasm] + NADH [cytosol] + NADP+ [cytosol] => 2 H+ [cytosol] + NAD+ [cytosol] + NADPH [cytosol] | several | 1.6.1.1 | ECH74115_2312 and ECH74115_2313 | -
thioredoxin reductase (NADPH) | H+ + NADPH + Oxidized thioredoxin => NADP+ + Reduced thioredoxin | cytosol | 1.6.4.5, 1.8.1.9 | (ECH74115_5214 and ECH74115_1050) or (ECH74115_1050 and ECH74115_3819) | -
cytochrome oxidase bd (menaquinol-8: 2 protons) (periplasm) | 2 H+ [cytosol] + Menaquinol 8 [cytosol] + 0.5 O2 [cytosol] => H2O [cytosol] + 2 H+ [periplasm] + Menaquinone 8 [cytosol] | several | - | ECH74115_1214 and ECH74115_1215 | -
glycerol-3-phosphate dehydrogenase (menaquinone-8) | Glycerol 3-phosphate + Menaquinone 8 => Dihydroxyacetone phosphate + Menaquinol 8 | cytosol | - | ECH74115_3378 and ECH74115_3379 and ECH74115_3380 | -
Dimethyl sulfoxide reductase (Menaquinol 8) | Dimethyl sulfoxide + Menaquinol 8 => Dimethyl sulfide + H2O + Menaquinone 8 | cytosol | - | ECH74115_1056 and ECH74115_1057 and ECH74115_1058 | -
Hydrogenase (menaquinone8: 2 protons) (periplasm) | H2 [cytosol] + 2 H+ [cytosol] + Menaquinone 8 [cytosol] => 2 H+ [periplasm] + Menaquinol 8 [cytosol] | several | - | (ECH74115_1208 and ECH74115_1209 and ECH74115_1210) or (ECH74115_4306 and ECH74115_4307 and ECH74115_4308 and ECH74115_4309) | -
Nitrate reductase (Menaquinol-8) (periplasm) | 2 H+ [cytosol] + Menaquinol 8 [cytosol] + Nitrate [cytosol] => H2O [cytosol] + 2 H+ [periplasm] + Menaquinone 8 [cytosol] + Nitrite [cytosol] | several | - | (ECH74115_2075 and ECH74115_2076 and ECH74115_1709 and ECH74115_1708) or (ECH74115_1708 and ECH74115_1709 and ECH74115_1710 and ECH74115_1711) | -
NADH dehydrogenase (menaquinone-8 & 0 protons) | H+ + Menaquinone 8 + NADH => Menaquinol 8 + NAD+ | cytosol | - | ECH74115_1489 | -
quinol monooxygenase (menaquinol 8) | Menaquinol 8 + 2 O2 => 2 H+ + Menaquinone 8 + 2 Superoxide anion | cytosol | - | ECH74115_4337 | -
NADH dehydrogenase (menaquinone-8 & 3 protons) (periplasm) | 4 H+ [cytosol] + Menaquinone 8 [cytosol] + NADH [cytosol] => 3 H+ [periplasm] + Menaquinol 8 [cytosol] + NAD+ [cytosol] | several | 1.6.5.3 | ECH74115_3415 and ECH74115_3416 and ECH74115_3417 and ECH74115_3418 and ECH74115_3419 and ECH74115_3420 and ECH74115_3421 and ECH74115_3422 and ECH74115_3423 and ECH74115_3424 and ECH74115_3425 and ECH74115_3426 and ECH74115_3427 | -
Trimethylamine N-oxide reductase (menaquinol 8) | H+ + Menaquinol 8 + Trimethylamine N-oxide => H2O + Menaquinone 8 + trimethylamine | cytosol | - | ECH74115_1056 and ECH74115_1057 and ECH74115_1058 | -
NADPH Quinone Reductase (Menaquinone-8) | H+ + Menaquinone 8 + NADPH => Menaquinol 8 + NADP+ | cytosol | - | ECH74115_4336 | -
Trimethylamine N-oxide reductase (menaquinol 8) (periplasm) | H+ [periplasm] + Menaquinol 8 [cytosol] + Trimethylamine N-oxide [periplasm] => H2O [periplasm] + Menaquinone 8 [cytosol] + trimethylamine [periplasm] | several | - | ECH74115_1232 and ECH74115_1233 | -
Dimethyl sulfoxide reductase (Menaquinol 8) (periplasm) | Dimethyl sulfoxide [periplasm] + Menaquinol 8 [cytosol] => Dimethyl sulfide [periplasm] + H2O [periplasm] + Menaquinone 8 [cytosol] | several | - | - | -
Dimethyl sulfoxide reductase (Demethylmenaquinol 8) | 2-Demethylmenaquinol 8 + Dimethyl sulfoxide => 2-Demethylmenaquinone 8 + Dimethyl sulfide + H2O | cytosol | - | ECH74115_1056 and ECH74115_1057 and ECH74115_1058 | -
glycerol-3-phosphate dehydrogenase (demethylmenaquinone-8) | 2-Demethylmenaquinone 8 + Glycerol 3-phosphate => 2-Demethylmenaquinol 8 + Dihydroxyacetone phosphate | cytosol | 1.1.99.5 | ECH74115_3378 and ECH74115_3379 and ECH74115_3380 | -
Trimethylamine N-oxide reductase (demethylmenaquinol 8) | 2-Demethylmenaquinol 8 + H+ + Trimethylamine N-oxide => 2-Demethylmenaquinone 8 + H2O + trimethylamine | cytosol | - | ECH74115_1056 and ECH74115_1057 and ECH74115_1058 | -
Hydrogenase (Demethylmenaquinone-8: 2 protons) (periplasm) | 2-Demethylmenaquinone 8 [cytosol] + H2 [cytosol] + 2 H+ [cytosol] => 2-Demethylmenaquinol 8 [cytosol] + 2 H+ [periplasm] | several | 1.18.99.1 | (ECH74115_1208 and ECH74115_1209 and ECH74115_1210) or (ECH74115_4306 and ECH74115_4307 and ECH74115_4308 and ECH74115_4309) | -
Trimethylamine N-oxide reductase (demethylmenaquinol 8) (periplasm) | 2-Demethylmenaquinol 8 [cytosol] + H+ [periplasm] + Trimethylamine N-oxide [periplasm] => 2-Demethylmenaquinone 8 [cytosol] + H2O [periplasm] + trimethylamine [periplasm] | several | - | ECH74115_1232 and ECH74115_1233 | -
NADH dehydrogenase (demethylmenaquinone-8 & 3 protons) (periplasm) | 2-Demethylmenaquinone 8 [cytosol] + 4 H+ [cytosol] + NADH [cytosol] => 2-Demethylmenaquinol 8 [cytosol] + 3 H+ [periplasm] + NAD+ [cytosol] | several | 1.6.5.3 | ECH74115_3415 and ECH74115_3416 and ECH74115_3417 and ECH74115_3418 and ECH74115_3419 and ECH74115_3420 and ECH74115_3421 and ECH74115_3422 and ECH74115_3423 and ECH74115_3424 and ECH74115_3425 and ECH74115_3426 and ECH74115_3427 | -
NADH dehydrogenase (demethylmenaquinone-8 & 0 protons) | 2-Demethylmenaquinone 8 + H+ + NADH => 2-Demethylmenaquinol 8 + NAD+ | cytosol | - | ECH74115_1489 | -
NADPH Quinone Reductase (2-Demethylmenaquinone-8) | 2-Demethylmenaquinone 8 + H+ + NADPH => 2-Demethylmenaquinol 8 + NADP+ | cytosol | - | ECH74115_4336 | -

Subsystem: Oxidative Phosphorylation